1896989.0 (lanl/friendlyNets): Propanoate metabolism
Organism: Clostridium sp. CAG:354_28_25
5 reactions and 9 genes.
The model file names no subsystems; reactions are grouped by the subsystem or pathway that their identifiers have in BiGG, VMH, KEGG or MetaCyc, so a group may be only a fragment of its pathway.

- 2-Oxobutyrate + CoA ⇌ Formate + Propionyl-CoA in the cytosol. propanoyl-CoA:formate C-propanoyltransferase (EC 2.3.1.-, 2.3.1.54), encoded by OKZ61050.1.
- Phosphate + Propionyl-CoA ⇌ Propionyl phosphate + CoA in the cytosol. propanoyl-CoA:phosphate propanoyltransferase (EC 2.3.1.-, 2.3.1.222, 2.3.1.8), encoded by OKZ60712.1.
- 1,2-Propanediol + NAD ⇌ L-Lactaldehyde + NADH + H+ in the cytosol. Propane-1,2-diol:NAD+ oxidoreductase (EC 1.1.1.77), encoded by OKZ59988.1.
- Propanal + NADH + H+ ⇌ Optal + NAD in the cytosol. Propane-1,3-diol:NAD+ 1-oxidoreductase (EC 1.1.1.1, 1.1.1.202), encoded by OKZ59631.1 or OKZ59828.1.
- CoA + 2-Oxobutyrate + 2 Oxidizedferredoxin → CO2 + H+ + Propionyl-CoA + 2 Reducedferredoxin in the cytosol. 2-oxobutanoate:ferredoxin 2-oxidoreductase (CoA-propanoylating) (EC 1.2.7.1, 1.2.7.2), encoded by OKZ59452.1 or OKZ59454.1 or OKZ59453.1 or OKZ59455.1.

Genes: OKZ61050.1, OKZ60712.1, OKZ59988.1, OKZ59631.1, OKZ59828.1, OKZ59452.1, OKZ59454.1, OKZ59453.1, OKZ59455.1